blankName (saracardoso/Metabolic_Models): Phenylalanine, tyrosine and tryptophan biosynthesis
Organism: Homo sapiens
106 reactions and 109 genes.

1. MAR03940, EC 1.14.16.1
   O2 + phenylalanine + tetrahydrobiopterin → dihydrobiopterin + H2O + tyrosine  (cytosol)
   Genes: PAH
   Evidence: PMID 3298976, 4074362
   KEGG R01795; MetaNetX MNXR102632, MNXR107174 Closed in the default model.

2. MAR06728, EC 1.14.16.2
   O2 + tetrahydrobiopterin + tyrosine → dihydrobiopterin + H2O + L-dopa  (cytosol)
   Genes: TH
   KEGG R01815; MetaNetX MNXR107188 Closed in the default model.

3. MAR06730, EC 2.1.1.6
   L-dopa + SAM → 3-O-methyldopa + H+ + SAH  (cytosol)
   Genes: COMT or LRRC51 or TOMT
   Evidence: PMID 12075857
   MetaNetX MNXR103612

4. MAR06731, EC 4.1.1.28
   H+ + L-dopa → CO2 + dopamine  (cytosol)
   Genes: DDC
   Rhea 12273, 12272; KEGG R02080; MetaNetX MNXR107302 Closed in the default model.

5. MAR06734
   H2O + salsolinol ⇌ acetaldehyde + dopamine  (cytosol)
   Evidence: PMID 8891913, 10556560, 8891913, 10556560, 8891913, 10556560
   MetaNetX MNXR103573

6. MAR06765
   3-methoxytyramine + acetaldehyde → H2O + N-methylsalsolinol  (cytosol)
   Evidence: PMID 8891913, 10556560, 8891913, 8891913, 10556560, 10556560
   MetaNetX MNXR103579 Closed in the default model.

7. MAR06741, EC 1.14.17.1
   ascorbate + dopamine + O2 → dehydroascorbic acid + H2O + noradrenaline  (cytosol)
   Genes: DBH
   KEGG R02535; MetaNetX MNXR97750 Closed in the default model.

8. MAR06743, EC 2.1.1.28
   noradrenaline + SAM → adrenaline + H+ + SAH  (cytosol)
   Genes: PNMT
   KEGG R02533; MetaNetX MNXR107565

9. MAR06745, EC 1.4.3.4
   adrenaline + H2O + O2 → 3,4-dihydroxymandelaldehyde + H2O2 + methylamine  (cytosol)
   Genes: MAOB or MAOA
   KEGG R02919; MetaNetX MNXR107825

10. MAR06753, EC 1.2.1.5
   3,4-dihydroxymandelaldehyde + H2O + NAD+ → 3,4-dihydroxymandelate + 2 H+ + NADH  (cytosol)
   Genes: ALDH3B1 or ALDH3A1 or ALDH3B2 or ALDH1A3
   Evidence: PMID 10424772, 11958479, 3466164
   KEGG R04882; MetaNetX MNXR109188, MNXR94840 Closed in the default model.

11. MAR06755, EC 2.1.1.6
   3,4-dihydroxymandelate + SAM → H+ + SAH + vanillylmandelate  (cytosol)
   Genes: COMT or LRRC51 or TOMT
   KEGG R04887; MetaNetX MNXR109193 Closed in the default model.

12. MAR06754, EC 1.2.1.5
   3,4-dihydroxymandelaldehyde + H2O + NADP+ → 3,4-dihydroxymandelate + 2 H+ + NADPH  (cytosol)
   Genes: ALDH3B1 or ALDH3A1 or ALDH3B2 or ALDH1A3
   Evidence: PMID 11790142, 12604221
   KEGG R04883; MetaNetX MNXR109189, MNXR94841

13. MAR06756, EC 1.1.1.1
   3,4-dihydroxymandelaldehyde + H+ + NADH ⇌ 3,4-dihydroxyphenylethyleneglycol + NAD+  (cytosol)
   Genes: ADHFE1 or ADH6 or ADH1A or ADH7 or ADH1B or ADH5 or ADH4 or ADH1C
   Rhea 31150, 31147; KEGG R04880; MetaNetX MNXR94833

14. MAR06746, EC 2.1.1.6
   adrenaline + SAM → H+ + L-metanephrine + SAH  (cytosol)
   Genes: COMT or LRRC51 or TOMT
   KEGG R02920; MetaNetX MNXR107826

15. MAR06747, EC 1.4.3.4
   H2O + L-metanephrine + O2 → 3-methoxy-4-hydroxyphenylglycolaldehyde + H2O2 + methylamine  (cytosol)
   Genes: MAOB or MAOA
   KEGG R04894; MetaNetX MNXR109199 Closed in the default model.

16. MAR06748, EC 1.2.1.5
   3-methoxy-4-hydroxyphenylglycolaldehyde + H2O + NAD+ → 2 H+ + NADH + vanillylmandelate  (cytosol)
   Genes: ALDH3B1 or ALDH3A1 or ALDH3B2 or ALDH1A3
   Evidence: PMID 17379813, 18621017
   KEGG R04891; MetaNetX MNXR109196, MNXR94928 Closed in the default model.

17. MAR06749, EC 1.2.1.5
   3-methoxy-4-hydroxyphenylglycolaldehyde + H2O + NADP+ → 2 H+ + NADPH + vanillylmandelate  (cytosol)
   Genes: ALDH3B1 or ALDH3A1 or ALDH3B2 or ALDH1A3
   Evidence: PMID 17379813, 18621017
   KEGG R04892; MetaNetX MNXR109197, MNXR94929

18. MAR06750, EC 2.1.1.6
   noradrenaline + SAM → H+ + normetanephrine + SAH  (cytosol)
   Genes: COMT or LRRC51 or TOMT
   KEGG R02534; MetaNetX MNXR104267

19. MAR06751, EC 1.4.3.4
   H2O + normetanephrine + O2 → 3-methoxy-4-hydroxyphenylglycolaldehyde + H+ + H2O2 + NH3  (cytosol)
   Genes: MAOB or MAOA
   KEGG R04893; MetaNetX MNXR101405, MNXR109198

20. MAR06752, EC 1.4.3.4
   H2O + noradrenaline + O2 → 3,4-dihydroxymandelaldehyde + H+ + H2O2 + NH3  (cytosol)
   Genes: MAOB or MAOA
   KEGG R02532; MetaNetX MNXR94988

21. MAR06758, EC 1.4.3.4, 1.4.3.6, 1.4.3.21, 1.4.3.22
   dopamine + H2O + O2 → 3,4-dihydroxyphenylacetaldehyde + H+ + H2O2 + NH3  (cytosol)
   Genes: AOC1 or MAOB or AOC3 or AOC2 or MAOA
   KEGG R04300; MetaNetX MNXR94989

22. MAR06760, EC 1.2.1.5
   3,4-dihydroxyphenylacetaldehyde + H2O + NAD+ → 3,4-dihydroxyphenylacetate + 2 H+ + NADH  (cytosol)
   Genes: ALDH3B1 or ALDH3A1 or ALDH3B2 or ALDH1A3
   KEGG R03300; MetaNetX MNXR94831 Closed in the default model.

23. MAR06762, EC 2.1.1.6
   3,4-dihydroxyphenylacetate + SAM → H+ + homovanillate + SAH  (cytosol)
   Genes: COMT or LRRC51 or TOMT
   KEGG R03304; MetaNetX MNXR108084

24. MAR06761, EC 1.2.1.5
   3,4-dihydroxyphenylacetaldehyde + H2O + NADP+ → 3,4-dihydroxyphenylacetate + 2 H+ + NADPH  (cytosol)
   Genes: ALDH3B1 or ALDH3A1 or ALDH3B2 or ALDH1A3
   KEGG R03302; MetaNetX MNXR94839

25. MAR06763, EC 2.1.1.6
   dopamine + SAM → 3-methoxytyramine + H+ + SAH  (cytosol)
   Genes: COMT or LRRC51 or TOMT
   KEGG R04301; MetaNetX MNXR97752

26. MAR06764, EC 1.4.3.4
   3-methoxytyramine + H2O + O2 → 3-methoxy-4-hydroxyphenylacetaldehyde + H+ + H2O2 + NH3  (cytosol)
   Genes: MAOB or MAOA
   KEGG R04890; MetaNetX MNXR94931 Closed in the default model.

27. MAR06766, EC 1.2.1.5
   3-methoxy-4-hydroxyphenylacetaldehyde + H2O + NAD+ → 2 H+ + homovanillate + NADH  (cytosol)
   Genes: ALDH3B1 or ALDH3A1 or ALDH3B2 or ALDH1A3
   Evidence: PMID 17379813, 18621017
   KEGG R04888; MetaNetX MNXR109194, MNXR94912 Closed in the default model.

28. MAR06767, EC 1.2.1.5
   3-methoxy-4-hydroxyphenylacetaldehyde + H2O + NADP+ → 2 H+ + homovanillate + NADPH  (cytosol)
   Genes: ALDH3B1 or ALDH3A1 or ALDH3B2 or ALDH1A3
   Evidence: PMID 1898068
   KEGG R04889; MetaNetX MNXR105380, MNXR109195 Closed in the default model.

29. MAR06808, EC 1.11.1.7
   dopamine + H2O2 → dopamine-O-quinone + 2 H2O  (cytosol)
   Genes: PRDX6 or EPX or PXDN or PXDNL or LPO
   Evidence: PMID 9164836
   MetaNetX MNXR103787 Closed in the default model.

30. MAR06811, EC 2.5.1.18
   5-S-glutathionyl-dopamine ⇌ dopamine-O-quinone + GSH  (cytosol)
   Genes: MGST1 or GSTO2 or GSTP1 or MGST2 or GSTT2 or GSTZ1 or GSTT2B or GSTM1 or GSTM5 or GSTM3 or MGST3 or GSTO1 or HPGDS or GSTM4 or GSTA4 or GSTA3 or GSTA5 or GSTK1 or GSTM2 or GSTA1 or GSTA2
   Evidence: PMID 9164836, 10903891
   MetaNetX MNXR103648

31. MAR06813, EC 1.11.1.7, 1.11.1.8, 1.11.2.2
   dopamine-O-quinone + H2O2 → dopaminochrome + H+ + 2 H2O  (cytosol)
   Genes: MPO or TPO or PRDX6 or EPX or LPO

32. MAR06817, EC 1.6.5.5
   dopaminochrome + H+ + NADPH ⇌ leukoaminochrome + NADP+  (cytosol)
   Genes: CRYZ
   Evidence: PMID 9164836
   MetaNetX MNXR103695

33. MAR06883, EC 2.5.1.18
   5-S-glutathionyl-L-dopa ⇌ GSH + L-dopaquinone  (cytosol)
   Genes: MGST1 or GSTO2 or GSTP1 or MGST2 or GSTT2 or GSTZ1 or GSTT2B or GSTM1 or GSTM5 or GSTM3 or MGST3 or GSTO1 or HPGDS or GSTM4 or GSTA4 or GSTA3 or GSTA5 or GSTK1 or GSTM2 or GSTA1 or GSTA2
   Evidence: PMID 10903891, 10903891, 10903891, 10903891
   MetaNetX MNXR103572

34. MAR06876
   2-carboxy-2,3-dihydro-5,6-dihydroxyindole + L-dopaquinone → L-dopa + L-dopachrome  (cytosol)
   Evidence: PMID 11744399
   KEGG R03672; MetaNetX MNXR108328 Closed in the default model.

35. MAR06888, EC 5.3.3.12
   L-dopachrome → 5,6-dihydroxyindole-2-carboxylate  (cytosol)
   Genes: DCT
   Rhea 13042, 13041; KEGG R03673; MetaNetX MNXR108329 Closed in the default model.

36. MAR06729, EC 1.14.18.1
   2 H+ + O2 + tyrosine → H2O + L-dopa  (cytosol)
   Genes: TYR
   KEGG R00731; MetaNetX MNXR106657 Closed in the default model.

37. MAR06768, EC 2.6.1.1, 2.6.1.5, 2.6.1.57
   AKG + tyrosine → 4-hydroxyphenylpyruvate + glutamate  (cytosol)
   Genes: GOT1 or GOT2 or TAT
   Evidence: PMID 15865, 3207426, 4396841, 7719646, 7999802
   KEGG R00734; MetaNetX MNXR105000

38. MAR06772, EC 1.13.11.27
   4-hydroxyphenylpyruvate + O2 → CO2 + homogentisate  (cytosol)
   Genes: HPD
   Evidence: PMID 2014797, 3037254, 4627454
   Rhea 16190, 16189; KEGG R02521; MetaNetX MNXR94843 Closed in the default model.

39. MAR06774, EC 1.13.11.5
   homogentisate + O2 → 4-maleylacetoacetate + H+  (cytosol)
   Genes: HGD
   Evidence: PMID 7705358, 9244427
   Rhea 15450, 15449; KEGG R02519; MetaNetX MNXR100628

40. MAR06776, EC 5.2.1.2
   4-maleylacetoacetate → fumarylacetoacetate  (cytosol)
   Genes: GSTZ1
   KEGG R03181; MetaNetX MNXR101325

41. MAR06778, EC 3.7.1.2
   fumarylacetoacetate + H2O → acetoacetate + fumarate + H+  (cytosol)
   Genes: FAH
   Evidence: PMID 8364576
   Rhea 10245, 10244; KEGG R01364; MetaNetX MNXR99706

42. MAR06782, EC 1.1.1.222, 1.1.1.237
   4-hydroxyphenylpyruvate + H+ + NADH → 4-hydroxyphenyllactate + NAD+  (cytosol)
   KEGG R03336; MetaNetX MNXR94842 Closed in the default model.

43. MAR06783
   4-hydroxyphenyllactate → 4-coumarate + H2O  (cytosol)
   KEGG R08766; MetaNetX MNXR104661 Closed in the default model.

44. MAR06784, EC 6.2.1.12
   4-coumarate + ATP + CoA → 4-coumaroyl-CoA + AMP + PPi  (cytosol)
   KEGG R01616; MetaNetX MNXR94998

45. MAR06785
   4-coumaroyl-CoA + CoA + H2O + NAD+ → 4-hydroxybenzoyl-CoA + acetyl-CoA + H+ + NADH  (cytosol)
   KEGG R08767; MetaNetX MNXR95010

46. MAR06786, EC 3.1.2.23
   4-hydroxybenzoyl-CoA + H2O → 4-hydroxybenzoate + CoA + H+  (cytosol)
   Rhea 11949, 11948; KEGG R01301; MetaNetX MNXR95011

47. MAR04222, EC 2.6.1.7
   4-hydroxy-2-quinolinecarboxylic acid + glutamate + H2O ⇌ AKG + kynurenine  (cytosol)
   Genes: AADAT or KYAT3 or KYAT1
   Evidence: PMID 10756023, 10756023

48. MAR04244, EC 2.6.1.7
   3-hydroxy-L-kynurenine + AKG → 4-(2-amino-3-hydroxyphenyl)-2,4-dioxobutanoate + glutamate  (cytosol)
   Genes: AADAT or KYAT3 or KYAT1
   Evidence: PMID 1017797
   KEGG R04171; MetaNetX MNXR108708, MNXR94895 Closed in the default model.

49. MAR04245
   4-(2-amino-3-hydroxyphenyl)-2,4-dioxobutanoate → H2O + xanthurenate  (cytosol)
   Evidence: PMID 18124509, 6027578
   Rhea 65893, 65892; KEGG R03954; MetaNetX MNXR105360, MNXR108552 Closed in the default model.

50. MAR04246, EC 2.6.1.7
   3-hydroxy-L-kynurenine + AKG ⇌ glutamate + H2O + xanthurenate  (cytosol)
   Genes: AADAT or KYAT3 or KYAT1
   Evidence: PMID 10559215, 8908429

51. MAR06725, EC 2.6.1.1, 2.6.1.5, 2.6.1.57
   AKG + phenylalanine ⇌ glutamate + phenylpyruvate  (cytosol)
   Genes: GOT1 or GOT2 or TAT
   KEGG R00694; MetaNetX MNXR102631

52. MAR06726, EC 1.13.11.27
   O2 + phenylpyruvate → 2-hydroxyphenylacetate + CO2  (cytosol)
   Genes: HPD
   KEGG R01372

53. MAR04220, EC 1.14.13.9
   3-hydroxy-L-kynurenine + H2O + NADP+ ⇌ H+ + kynurenine + NADPH + O2  (cytosol)
   Genes: KMO
   Rhea 20548, 20545; KEGG R01960; MetaNetX MNXR100947

54. MAR04224, EC 3.7.1.3
   H2O + kynurenine → alanine + anthranilate + H+  (cytosol)
   Genes: KYNU
   Evidence: PMID 12850267, 2243296, 2732805, 377059, 501446, 6027578, 6466295
   KEGG R00987; MetaNetX MNXR100946

55. MAR06720
   2 H+ + kynurenine + UDP-glucuronate → 3-hydroxykynurenine-O-beta-D-glucoside + UDP  (cytosol) Closed in the default model.

56. MAR06721, EC 3.5.4.-
   3-hydroxykynurenine-O-beta-D-glucoside + NADH → 4-(2-amino-3-hydroxyphenyl)-4-oxobutanoic acid-O-glucoside + NAD+ + NH3  (cytosol)
   Evidence: PMID 10409626
   MetaNetX MNXR103675 Closed in the default model.

57. MAR06770, EC 1.4.3.2
   H2O + O2 + tyrosine → 4-hydroxyphenylpyruvate + H+ + H2O2 + NH3  (cytosol)
   Genes: IL4I1
   Evidence: PMID 15865, 3207426, 4396841, 7719646, 7999802
   KEGG R00729; MetaNetX MNXR104995 Closed in the default model.

58. MAR06787, EC 4.1.1.28
   H+ + tyrosine → CO2 + tyramine  (cytosol)
   Genes: DDC
   KEGG R00736; MetaNetX MNXR104990 Closed in the default model.

59. MAR06789, EC 1.4.3.4, 1.4.3.21
   H2O + O2 + tyramine → 4-hydroxyphenylacetaldehyde + H+ + H2O2 + NH3  (cytosol)
   Genes: AOC1 or MAOB or AOC3 or AOC2 or MAOA
   KEGG R02382; MetaNetX MNXR104996

60. MAR06790, EC 1.2.1.5
   4-hydroxyphenylacetaldehyde + H2O + NAD+ → 4-hydroxyphenylacetate + 2 H+ + NADH  (cytosol)
   Genes: ALDH3B1 or ALDH3A1 or ALDH3B2 or ALDH1A3
   KEGG R02695; MetaNetX MNXR95004

61. MAR06791, EC 1.2.1.5
   4-hydroxyphenylacetaldehyde + H2O + NADP+ → 4-hydroxyphenylacetate + 2 H+ + NADPH  (cytosol)
   Genes: ALDH3B1 or ALDH3A1 or ALDH3B2 or ALDH1A3
   KEGG R02697; MetaNetX MNXR95016 Closed in the default model.

62. MAR06874, EC 1.14.18.1
   O2 + tyrosine → H2O + L-dopaquinone  (cytosol)
   Genes: TYR
   KEGG R02078; MetaNetX MNXR107301 Closed in the default model.

63. MAR04214, EC 1.13.11.11, 1.13.11.52
   O2 + tryptophan → L-formylkynurenine  (cytosol)
   Genes: IDO1 or TDO2 or IDO2
   Evidence: PMID 10564724, 446865, 7514170
   KEGG R00678; MetaNetX MNXR104944 Closed in the default model.

64. MAR04216, EC 3.5.1.49, 3.5.1.9
   H2O + L-formylkynurenine → formate + H+ + kynurenine  (cytosol)
   Genes: AFMID
   KEGG R01958; MetaNetX MNXR99596 Closed in the default model.

65. MAR04218, EC 3.7.1.3
   H2O + L-formylkynurenine → alanine + formylanthranilate + H+  (cytosol)
   Genes: KYNU
   Evidence: PMID 11354681, 162555, 17334708, 1772066
   KEGG R03936; MetaNetX MNXR101060, MNXR108539 Closed in the default model.

66. MAR04219, EC 3.5.1.9
   formylanthranilate + H2O → anthranilate + formate + H+  (cytosol)
   Genes: AFMID
   Evidence: PMID 4140137, 4190298
   KEGG R00988; MetaNetX MNXR105316, MNXR106774 Closed in the default model.

67. MAR04225, EC 3.7.1.3
   3-hydroxy-L-kynurenine + H2O → 3-hydroxyanthranilate + alanine  (cytosol)
   Genes: KYNU
   KEGG R02668; MetaNetX MNXR100656

68. MAR04231, EC 4.1.1.45
   2-amino-3-carboxymuconate semialdehyde + H+ → 2-aminomuconate semialdehyde + CO2  (cytosol)
   Genes: ACMSD
   Evidence: PMID 12140278
   KEGG R04323; MetaNetX MNXR102410

69. MAR04232
   2-aminomuconate semialdehyde ⇌ H+ + H2O + picolinic acid  (cytosol)
   Evidence: PMID 9291104
   MetaNetX MNXR103449

70. MAR04233, EC 1.2.1.32
   2-aminomuconate semialdehyde + H2O + NAD+ → 2-aminomuconate + 2 H+ + NADH  (cytosol)
   KEGG R03889; MetaNetX MNXR95796 Closed in the default model.

71. MAR04235, EC 1.5.1.-
   2-aminomuconate + H2O + NADPH → 2-oxoadipate + NADP+ + NH3  (cytosol)
   KEGG R01938; MetaNetX MNXR95807 Closed in the default model.

72. MAR04242, EC 1.3.8.6
   glutaryl-CoA + H+ + ubiquinone → CO2 + crotonyl-CoA + ubiquinol  (mitochondria)
   Genes: GCDH
   Evidence: PMID 3081514
   KEGG R02487; MetaNetX MNXR100293

73. MAR04243, EC 1.3.8.6
   FAD + glutaryl-CoA + H+ → CO2 + crotonyl-CoA + FADH2  (mitochondria)
   Genes: GCDH
   KEGG R02487

74. MAR06707, EC 4.1.1.28
   H+ + tryptophan → CO2 + tryptamine  (cytosol)
   Genes: DDC
   KEGG R00685; MetaNetX MNXR101250

75. MAR06713, EC 1.4.3.4, 1.4.3.22
   H2O + O2 + tryptamine → H+ + H2O2 + indole-3-acetaldehyde + NH3  (cytosol)
   Genes: AOC1 or MAOB or MAOA
   KEGG R02173; MetaNetX MNXR104952

76. MAR06714, EC 1.2.1.3
   H2O + indole-3-acetaldehyde + NAD+ → 2 H+ + indoleacetate + NADH  (cytosol)
   Genes: ALDH3A2 or ALDH2 or ALDH1B1 or ALDH9A1 or ALDH7A1
   KEGG R02678; MetaNetX MNXR95744

77. MAR06716, EC 1.13.11.52
   5-hydroxy-L-tryptophan + O2 → 5-hydroxy-N-formylkynurenine  (cytosol)
   Genes: IDO1 or IDO2
   KEGG R02702; MetaNetX MNXR107677 Closed in the default model.

78. MAR06717, EC 3.5.1.9
   5-hydroxy-N-formylkynurenine + H2O → 5-hydroxykynurenine + formate + H+  (cytosol)
   Genes: AFMID
   KEGG R04911; MetaNetX MNXR109212 Closed in the default model.

79. MAR06718, EC 4.1.1.28
   5-hydroxykynurenine + H+ → 5-hydroxykynurenamine + CO2  (cytosol)
   Genes: DDC
   KEGG R04909; MetaNetX MNXR109210 Closed in the default model.

80. MAR06719, EC 1.4.3.4
   5-hydroxykynurenamine + O2 → 4,6-dihydroxyquinoline + H+ + H2O2 + NH3  (cytosol)
   Genes: MAOB or MAOA
   KEGG R04908; MetaNetX MNXR109209, MNXR95086 Closed in the default model.

81. MAR06736, EC 2.1.1.6
   salsolinol + SAM → H+ + N-methylsalsolinol + SAH  (cytosol)
   Genes: COMT or LRRC51 or TOMT
   Evidence: PMID 10556560, 8891913, 10556560, 8891913, 10556560, 8891913, 10556560, 8891913
   MetaNetX MNXR103578 Closed in the default model.

82. MAR06738
   H2O + salsolinol-1-carboxylate → dopamine + pyruvate  (cytosol)
   Evidence: PMID 10556560, 10556560, 8891914, 8891914, 8891914, 10556560
   MetaNetX MNXR103574 Closed in the default model.

83. MAR06740, EC 4.1.1.28
   salsolinol-1-carboxylate → 1,2-dehydrosalsolinol + CO2 + 2 H+  (cytosol)
   Genes: DDC
   Evidence: PMID 10556560, 8891913, 10556560, 8891913, 10556560, 8891913, 10556560, 8891913
   MetaNetX MNXR103576 Closed in the default model.

84. MAR06742
   4,6,7-trihydroxy-1,2,3,4-tetrahydroisoquinoline + H2O → formaldehyde + noradrenaline  (cytosol)
   Evidence: PMID 8891913
   MetaNetX MNXR103619 Closed in the default model.

85. MAR06807
   6,7-dihydroxy-1,2,3,4-tetrahydroisoquinoline + H2O → dopamine + formaldehyde  (cytosol)
   Evidence: PMID 8891913
   MetaNetX MNXR103617 Closed in the default model.

86. MAR06849, EC 1.97.1.10
   3,5-diiodo-L-thyronine + NADPH → 3-monoiodo-L-thyronine + iodide + NADP+  (endoplasmic reticulum)
   Genes: DIO2 or DIO1 Closed in the default model.

87. MAR06841, EC 1.97.1.10
   3,5-diiodo-L-thyronine + iodide + NADP+ → NADPH + triiodothyronine  (endoplasmic reticulum)
   Genes: DIO2 or DIO1 Closed in the default model.

88. MAR06875
   2-carboxy-2,3-dihydro-5,6-dihydroxyindole + H+ → L-dopaquinone  (cytosol)
   Evidence: PMID 11744399
   KEGG R02962; MetaNetX MNXR107855 Closed in the default model.

89. MAR06877
   5-S-cysteinyldopa → cysteine + L-dopaquinone  (cytosol)
   Evidence: PMID 8931873, 8819121, 8819121, 8931873, 8819121, 8931873
   KEGG R08848; MetaNetX MNXR112341 Closed in the default model.

90. MAR07628, EC 1.11.1.7
   O2 + phenylalanine → 2-phenylacetamide + CO2 + H2O  (cytosol)
   Genes: PRDX6 or EPX or PXDN or PXDNL or LPO
   KEGG R00690; MetaNetX MNXR106645

91. MAR07756, EC 3.5.1.4
   2-phenylacetamide + H2O → H+ + NH3 + phenylacetate  (cytosol)
   Genes: FAAH2
   KEGG R02540; MetaNetX MNXR95813

92. MAR08794
   ATP + CoA + phenylacetate → AMP + phenylacetyl-CoA + PPi  (cytosol)
   KEGG R02539; MetaNetX MNXR102315

93. MAR08795
   glutamine + phenylacetyl-CoA → CoA + phenylacetylglutamine  (cytosol)
   KEGG R02576; MetaNetX MNXR102611

94. MAR08796, EC 2.3.1.13
   glycine + phenylacetyl-CoA → CoA + H+ + phenylacetylglycine  (cytosol)
   Genes: GLYAT
   Rhea 27851, 27850; KEGG R05841; MetaNetX MNXR102612 Closed in the default model.

95. MAR08539, EC 1.14.16.1
   O2 + phenylalanine + tetrahydrobiopterin → 4alpha-hydroxytetrahydrobiopterin + tyrosine  (cytosol)
   Genes: PAH
   KEGG R07211; MetaNetX MNXR102633 Closed in the default model.

96. MAR06826, EC 1.97.1.10, 1.97.1.11
   3,3-diiodo-L-thyronine + iodide + NADP+ → NADPH + triiodothyronine  (cytosol)
   Genes: DIO3 or DIO2 or DIO1 Closed in the default model.

97. MAR06854, EC 1.97.1.10
   iodide + NADP+ + triiodothyronine ⇌ NADPH + thyroxine  (cytosol)
   Genes: DIO2 or DIO1
   KEGG R03734; MetaNetX MNXR108382

98. MAR06829, EC 2.8.2.-
   3,3-diiodo-L-thyronine + PAPS → 3,3-diiodo-L-thyronine-4-O-sulfate + H+ + PAP  (cytosol)
   Genes: NDST1 or UST or CHST10 or CHST8 or SULT4A1 or CHST5 or HS6ST1 or NDST4 or CHST4 or CHST7 or HS2ST1 or CHST9 or GAL3ST2 or NDST3 or NDST2 or HS6ST2 or SULT1B1 or CHST2 or GAL3ST3 or CHST6 or HS6ST3 or GAL3ST4 or SULT1C4 or SULT1C2
   Evidence: PMID 10199779, 9463486, 8767510, 11397879, 12039030
   MetaNetX MNXR103478 Closed in the default model.

99. MAR06831, EC 3.1.6.2
   3,3-diiodo-L-thyronine-4-O-sulfate + H2O → 3,3-diiodo-L-thyronine + H+ + sulfate  (cytosol)
   Genes: STS
   Evidence: PMID 8767510, 2765556, 7263841, 11861502, 3988241
   MetaNetX MNXR103477 Closed in the default model.

100. MAR06834, EC 1.97.1.10
   3,3-diiodo-L-thyronine + iodide + NADP+ → NADPH + reverse triiodthyronine  (cytosol)
   Genes: DIO2 or DIO1 Closed in the default model.

101. MAR06838, EC 2.8.2.-
   PAPS + reverse triiodthyronine → 3,5,3-triiodothyronine-4-sulfate + H+ + PAP  (cytosol)
   Genes: SULT1B1 or SULT1C2
   Evidence: PMID 10199779, 9463486, 8767510, 11397879, 12039030
   MetaNetX MNXR103478 Closed in the default model.

102. MAR06839, EC 3.1.6.2
   3,5,3-triiodothyronine-4-sulfate + H2O → H+ + reverse triiodthyronine + sulfate  (cytosol)
   Genes: STS
   Evidence: PMID 3988241, 8767510, 2765556, 7263841, 11861502 Closed in the default model.

103. MAR06844, EC 2.8.2.-
   3,5-diiodo-L-thyronine + PAPS → 3,5-diiodo-L-thyronine-4-O-sulfate + H+ + PAP  (cytosol)
   Genes: SULT1B1 or SULT1C2
   Evidence: PMID 10199779, 9463486, 8767510, 11397879, 12039030
   MetaNetX MNXR103478 Closed in the default model.

104. MAR06845, EC 3.1.6.2
   3,5-diiodo-L-thyronine-4-O-sulfate + H2O → 3,5-diiodo-L-thyronine + H+ + sulfate  (cytosol)
   Genes: STS
   Evidence: PMID 3988241, 8767510, 2765556, 7263841, 11861502 Closed in the default model.

105. MAR06850, EC 2.8.2.-
   3-monoiodo-L-thyronine + PAPS → 3-monoiodo-L-thyronine-4-O-sulfate + H+ + PAP  (cytosol)
   Genes: SULT1B1 or SULT1C2
   Evidence: PMID 10199779, 9463486, 8767510, 11397879, 12039030
   MetaNetX MNXR103478 Closed in the default model.

106. MAR06851, EC 3.1.6.2
   3-monoiodo-L-thyronine-4-O-sulfate + H2O → 3-monoiodo-L-thyronine + H+ + sulfate  (cytosol)
   Genes: STS
   Evidence: PMID 3988241, 8767510, 2765556, 7263841, 11861502
   MetaNetX MNXR103480 Closed in the default model.